Organism: Saccharomyces cerevisiae
Category: Metabolite Pathway / Metabolic

Reactions:
1. Hydrogen Ion + Glycerone phosphate + NADPH => NADP + Glycerol 3-phosphate
2. (2E)-Hexadecenoyl-CoA + Glycerol 3-phosphate => Coenzyme A + 1-palmitoylglycerol 3-phosphate; catalysed by Glycerol-3-phosphate O-acyltransferase (GPT2, SCT1)
3. Palmityl-CoA + 1-palmitoylglycerol 3-phosphate => Coenzyme A + PA(10:0/14:1(9Z)); catalysed by oleoyl-CoA: lysophosphatidate acyltransferase (LOA1, ALE1, TGL4, SLC1, TGL5)
4. Transport: PA(10:0/14:1(9Z)) [Endoplasmic Reticulum] => PA(10:0/14:1(9Z)) [Mitochondrial Outer Membrane]; transporter: ERMES COMPLEX (MMM1, MDM12, MDM10, MDM34)
5. Transport: PA(10:0/14:1(9Z)) [Mitochondrial Outer Membrane] => PA(10:0/14:1(9Z)) [Inner Membrane]; transporter: Ups1/Mdm35p heterodimer (UPS1, MDM35)
6. Cytidine triphosphate + PA(10:0/14:1(9Z)) + Hydrogen Ion => CDP-DG(10:0/14:1(9Z)) + Pyrophosphate; catalysed by Phosphatidate cytidylyltransferase (CDS1, TAM41); EC 2.7.7.41
7. CDP-DG(10:0/14:1(9Z)) + Glycerol 3-phosphate => Cytidine monophosphate + PGP(16:0/16:0) + Hydrogen Ion; catalysed by CDP-diacylglycerol--glycerol-3-phosphate 3-phosphatidyltransferase (PGS1); EC 2.7.8.5
8. Water + PGP(16:0/16:0) => PG(16:0/16:0) + Phosphate; catalysed by Phosphatidylglycerophosphatase GEP4, mitochondrial (GEP4); EC 3.1.3.27
9. PG(16:0/16:0) + CDP-DG(22:0/22:0) => Cytidine monophosphate + Hydrogen Ion + CL(10:0/14:1(9Z)/22:0/22:0); catalysed by Cardiolipin synthase (CMP-forming) (CRD1); EC 2.7.8.41
10. CL(10:0/14:1(9Z)/22:0/22:0) => CL(10:0/14:1(9Z)/22:0/22:0) (the change is not specified)
11. CL(10:0/14:1(9Z)/22:0/22:0) => 1-MLCL(0:0/10:0/14:1(9Z)/22:0); catalysed by lipase Cldp1 (CENPK1137D_3078)
12. 1-MLCL(0:0/10:0/14:1(9Z)/22:0) => 2-MLCL(10:0/14:1(9Z)/22:0/0:0)
13. 2-MLCL(10:0/14:1(9Z)/22:0/0:0) => 2-MLCL(10:0/14:1(9Z)/22:0/0:0) (the change is not specified)
14. 2-MLCL(10:0/14:1(9Z)/22:0/0:0) => CL(10:0/14:1(9Z)/22:0/22:0); catalysed by transacylase Taz1p (CENPK1137D_1833)

Proteins:
Glycerol-3-phosphate O-acyltransferase 2 (GPT2, P36148); Glycerol-3-phosphate O-acyltransferase 1 (SCT1, P32784); acyl-CoA:lyso-phospholipid acyltransferase (ALE1, Q08548); Probable 1-acyl-sn-glycerol-3-phosphate acyltransferase (SLC1, P33333); Lipase 4 (TGL4, P36165); Lysophosphatidic acid:oleoyl-CoA acyltransferase 1 (LOA1, Q06508); Lipase 5 (TGL5, Q12043); CDP-diacylglycerol--glycerol-3-phosphate 3-phosphatidyltransferase (PGS1, P25578); Phosphatidate cytidylyltransferase, mitochondrial (TAM41, P53230); Phosphatidylglycerophosphatase GEP4, mitochondrial (GEP4, P38812); Protein UPS1, mitochondrial (UPS1, Q05776); Mitochondrial distribution and morphology protein 34 (MDM34, P53083); Phosphatidate cytidylyltransferase (CDS1, P38221); Mitochondrial distribution and morphology protein 35 (MDM35, O60200); Maintenance of mitochondrial morphology protein 1 (MMM1, P41800); Mitochondrial distribution and morphology protein 10 (MDM10, P18409); Mitochondrial distribution and morphology protein 12 (MDM12, Q92328); Cardiolipin synthase (CMP-forming) (CRD1, Q07560); lipase Cldp1 (CENPK1137D_3078, N1P9W4); transacylase Taz1p (CENPK1137D_1833, N1NWI7)

Metabolites:
(2E)-Hexadecenoyl-CoA; 1-MLCL(0:0/10:0/14:1(9Z)/22:0); 1-palmitoylglycerol 3-phosphate; 2-MLCL(10:0/14:1(9Z)/22:0/0:0); CDP-DG(10:0/14:1(9Z)); CDP-DG(22:0/22:0); CL(10:0/14:1(9Z)/22:0/22:0); Coenzyme A; Cytidine monophosphate; Cytidine triphosphate; Glycerol 3-phosphate; Glycerone phosphate; Hydrogen Ion; NADP; NADPH; PA(10:0/14:1(9Z)); PG(16:0/16:0); PGP(16:0/16:0); Palmityl-CoA; Phosphate; Pyrophosphate; Water

Summary:
The biosynthesis of cardiolipin (CL) begins in the endoplasmic reticulum. Glycerone phosphate interacts with an NADPH resulting in the release of NADP and glycerol 3-phosphate. Glycerol 3-phosphate reacts with glycerol-3-phosphate O-acyltransferase resulting in the release of 1-acyl-sn-glycerol 3-phosphate (lysophosphatidic acid or LysoPA). The resulting compound reacts with an acyl-CoA via lysophosphatidate acyltransferase, resulting in the release of a phosphatidic acid (PA or 1,2-diacyl-sn-glycerol 3-phosphate). Phosphatidic acid is transported to the mitochondrial outer membrane. Once in, it gets transported into the mitochondrial inner membrane. The phosphatidic acid reacts with cytidine triphosphate through a phosphatidate cytidyltransferase resulting in the release of a CDP-diacylglycerol (CDP-DG). The resulting compound reacts with a glycerol 3-phosphate through a CDP-diacylglycerol-glycerol-3-phosphate 3-phosphatidyltransferase resulting in the release of cytidine monophosphate and phosphatidylglycerophosphate (PGP). PGP reacts with phosphatidylglycerophosphatase GEP4 resulting in the release of phosphatidylglycerol (PG). PG reacts with a CDP-DG through a cardiolipin synthase resulting in the release of CL and cytidine monophosphate. Cardiolipin remodelling begins with the removal of an acyl chain to form 1-monolysocardiolipin (1-MLCL) via the lipase Cld1p. This is followed by the enzyme Taz1p transferring an acyl chain from a phospholipid (e.g. phosphatidylcholine) to reform cardiolipin.

References:
PMID 8196651, PMID 7961476, PMID 15210723, PMID 7476212, PMID 8789261, PMID 9169874, PMID 11544256, PMID 8196765, PMID 24374639, PMID 7608137, PMID 1332308, PMID 8972579, PMID 8203164

Pathway: Cardiolipin Biosynthesis CL(10:0/14:1(9Z)/22:0/22:0) (SMP0003913, PW004711)